One subsystem of Lactobacillus coryniformis subsp. coryniformis KCTC 3167 = DSM 20001 (Tjmoutinho/Lactobacillus), a genome-scale metabolic model of Loigolactobacillus coryniformis subsp. coryniformis KCTC 3167 = DSM 20001: 12 reactions and 9 genes.
The model file names no subsystems; reactions are grouped by the subsystem or pathway that their identifiers have in BiGG, VMH, KEGG or MetaCyc, so a group may be only a fragment of its pathway.

1. 5-methyltetrahydrofolate:NADP+ oxidoreductase, EC 1.5.1.20
   NADP + 5-Methyltetrahydrofolate <=> NADPH + H+ + 5-10-Methylenetetrahydrofolate  (cytosol)
   Genes: 913848_._6_._peg_._2412

2. 5,10-methylenetetrahydrofolate:NADP+ oxidoreductase, EC 1.5.1.5
   NADP + 5-10-Methylenetetrahydrofolate <=> NADPH + 5-10-Methenyltetrahydrofolate  (cytosol)
   Genes: (913848_._6_._peg_._126 or 913848_._6_._peg_._2268) and (913848_._6_._peg_._126 or 913848_._6_._peg_._2268)

3. 5,10-Methenyltetrahydrofolate 5-hydrolase(decyclizing), EC 3.5.4.9
   H2O + 5-10-Methenyltetrahydrofolate <=> H+ + 10-Formyltetrahydrofolate  (cytosol)
   Genes: 913848_._6_._peg_._675 or ((913848_._6_._peg_._126 or 913848_._6_._peg_._2268) and (913848_._6_._peg_._126 or 913848_._6_._peg_._2268))

4. Formate:tetrahydrofolate ligase (ADP-forming), EC 6.3.4.3
   ATP + Formate + Tetrahydrofolate <=> ADP + Phosphate + 10-Formyltetrahydrofolate  (cytosol)
   Genes: 913848_._6_._peg_._675

5. 5-Formiminotetrahydrofolate ammonia-lyase (cyclizing), EC 4.3.1.4
   NH3 + 5-10-Methenyltetrahydrofolate => 2 H+ + 5-Formiminotetrahydrofolate  (cytosol)
   Genes: 913848_._6_._peg_._2267

6. rxn03005, EC 2.1.2.2
   2 H+ + Tetrahydrofolate + N-Formyl-GAR <=> H2O + 5-10-Methenyltetrahydrofolate + GAR  (cytosol)
   Genes: 913848_._6_._peg_._361

7. S-Aminomethyldihydrolipoylprotein:(6S)-tetrahydrofolate aminomethyltransferase (ammonia-forming), EC 2.1.2.10
   H2O + 5-10-Methenyltetrahydrofolate <=> H+ + 5-Formyltetrahydrofolate  (cytosol)
   Genes: 913848_._6_._peg_._361

8. 5-Formyltetrahydrofolate:L-glutamate N-formiminotransferase, EC 2.1.2.5
   L-Glutamate + 5-Formyltetrahydrofolate <=> H+ + Tetrahydrofolate + N-Formyl-L-glutamate  (cytosol)
   Genes: 913848_._6_._peg_._113

9. 5,6,7,8-Tetrahydrofolate:NADP+ oxidoreductase, EC 1.5.1.3
   NADP + Tetrahydrofolate <=> NADPH + H+ + Dihydrofolate  (cytosol)
   Genes: 913848_._6_._peg_._1589

10. Dihydrofolate:NADP+ oxidoreductase, EC 1.5.1.3
   NADP + Dihydrofolate <=> NADPH + H+ + Folate  (cytosol)
   Genes: 913848_._6_._peg_._1589

11. 5-Formyltetrahydrofolate cyclo-ligase (ADP-forming), EC 6.3.3.2
   ATP + 5-Formyltetrahydrofolate => ADP + Phosphate + 5-10-Methenyltetrahydrofolate  (cytosol)
   Genes: 913848_._6_._peg_._2100

12. 5-methyltetrahydrofolate:NAD+ oxidoreductase, EC 1.5.1.20
   NAD + 5-Methyltetrahydrofolate <=> NADH + H+ + 5-10-Methylenetetrahydrofolate  (cytosol)
   Genes: 913848_._6_._peg_._2412

Subsystem: One carbon pool by folate